Ubiquinone and other terpenoid-quinone biosynthesis in Enterococcus faecalis B2802
Subsystem of AGORA2 Enterococcus faecalis B2802, a genome-scale metabolic model of Enterococcus faecalis B2802, version 2.01. It holds 24 reactions and 11 genes.

reaction | equation | compartment | EC | gene rule | PMID
Chorismate pyruvate lyase | chorismate -> 4-hydroxybenzoate + Pyruvate | cytosol | 4.1.3.40 | - | -
Hydroxybenzoate octaprenyltransferase | 4-hydroxybenzoate + all-trans-Octaprenyl diphosphate -> 3-Octaprenyl-4-hydroxybenzoate + Diphosphate | cytosol | 2.5.1.39 | - | -
Octaprenyl-hydroxybenzoate decarboxylase | 3-Octaprenyl-4-hydroxybenzoate + H+ -> 2-Octaprenylphenol + CO2 | cytosol | 4.1.1.- | - | -
2-Octaprenylphenol hydroxylase (anaerobic) | 2-Octaprenylphenol + 2 ATP + 3 H2O + NAD+ -> 2-Octaprenyl-6-hydroxyphenol + 2 ADP + 3 H+ + NADH + 2 phosphate | cytosol | - | - | -
2-octaprenyl-6-hydroxyphenol methylase | 2-Octaprenyl-6-hydroxyphenol + S-Adenosyl-L-methionine -> 2-Octaprenyl-6-methoxyphenol + S-Adenosyl-L-homocysteine + H+ | cytosol | 2.1.1.222, 2.1.1.64 | - | -
2-octaprenyl-6-methoxyphenol hydroxylase (anaerobic) | 2-Octaprenyl-6-methoxyphenol + 2 ATP + 3 H2O + NAD+ -> 2-Octaprenyl-6-methoxy-1,4-benzoquinol + 2 ADP + 3 H+ + NADH + 2 phosphate | cytosol | 1.14.13.- | - | -
2-Octaprenyl-6-methoxy-benzoquinol methylase | 2-Octaprenyl-6-methoxy-1,4-benzoquinol + S-Adenosyl-L-methionine -> 2-Octaprenyl-3-methyl-6-methoxy- 1,4-benzoquinol + S-Adenosyl-L-homocysteine + H+ | cytosol | 2.1.1.201 | - | -
2-Octaprenyl-3-methyl-6-methoxy-1,4-benzoquinol hydroxylase (anaerobic) | 2-Octaprenyl-3-methyl-6-methoxy- 1,4-benzoquinol + 2 ATP + 3 H2O + NAD+ -> 2-Octaprenyl-3-methyl-5-hydroxy-6-methoxy-1,4-benzoquinol + 2 ADP + 3 H+ + NADH + 2 phosphate | cytosol | 1.14.13.- | - | -
3-Dimethylubiquinonol 3-methyltransferase | 2-Octaprenyl-3-methyl-5-hydroxy-6-methoxy-1,4-benzoquinol + S-Adenosyl-L-methionine -> S-Adenosyl-L-homocysteine + H+ + Ubiquinol-8 | cytosol | 2.1.1.64 | - | -
S-adenosylmethione,2-demthylmenaquinone methyltransferase (menaquinone 7) | S-Adenosyl-L-homocysteine + Menaquinol 7 + NADP+ -> 2-Demethylmenaquinone 7 + S-Adenosyl-L-methionine + NADPH | cytosol | - | - | -
1,4-dihydroxy-2-naphthoate polyprenyltransferase | 2-Demethylmenaquinone 7 + CO2 + NADH + Diphosphate -> 1,4-Dihydroxy-2-naphthoate + all-trans-Heptaprenyl diphosphate + NAD+ | cytosol | 2.5.1.74 | - | -
1,4-dihydroxy-2-naphthoate octaprenyltransferase | 1,4-Dihydroxy-2-naphthoate + all-trans-Octaprenyl diphosphate -> 2-Demethylmenaquinone 8 + CO2 + H+ + Diphosphate | cytosol | - | 1157390.3.2057.peg or 1157390.3.3177.peg | -
S-adenosylmethione:2-demthylmenaquinone methyltransferase (menaquinone 8) | 2-Demethylmenaquinone 8 + S-Adenosyl-L-methionine <-> S-Adenosyl-L-homocysteine + H+ + Menaquinone 8 | cytosol | - | - | -
1,4-dihydroxy-2-naphthoate octaprenyltransferase | 1,4-Dihydroxy-2-naphthoate + H+ + all-trans-Octaprenyl diphosphate -> 2-Demethylmenaquinol 8 + CO2 + Diphosphate | cytosol | 2.5.1.74 | - | -
S-adenosylmethione:2-demthylmenaquinole methyltransferase (menaquinone 8) | 2-Demethylmenaquinol 8 + S-Adenosyl-L-methionine -> S-Adenosyl-L-homocysteine + H+ + Menaquinol 8 | cytosol | 2.1.1.163 | - | -
2 succinyl 6 hydroxy 2 4 cyclohexadiene 1 carboxylate synthase | 2-Oxoglutarate + H+ + Isochorismate <-> 2-Succinyl-6-hydroxy-2,4-cyclohexadiene-1-carboxylate + CO2 + Pyruvate | cytosol | 4.2.99.20, 2.2.1.9 | - | -
O-succinylbenzoate-CoA synthase | 2-Succinyl-6-hydroxy-2,4-cyclohexadiene-1-carboxylate -> H2O + o-Succinylbenzoate | cytosol | 4.2.1.- | 1157390.3.412.peg or 1157390.3.920.peg | -
o-succinylbenzoate-CoA ligase | ATP + CoA + o-Succinylbenzoate -> AMP + Diphosphate + O-Succinylbenzoyl-CoA | cytosol | 6.2.1.26 | 1157390.3.408.peg | -
1,4-dihydroxy-2-naphthoyl-CoA synthase | H+ + O-Succinylbenzoyl-CoA -> 1,4-Dihydroxy-2-naphthoyl-CoA + H2O | cytosol | - | SOM_RS20415 | -
1,4-dihydroxy-2-naphthoyl-CoA hydrolase | 1,4-Dihydroxy-2-naphthoyl-CoA + H2O -> CoA + 1,4-Dihydroxy-2-naphthoate + H+ | cytosol | - | 1157390.3.406.peg | -
naphthoate synthase | O-Succinylbenzoyl-CoA -> CoA + 1,4-Dihydroxy-2-naphthoate | cytosol | 4.1.3.36 | 1157390.3.407.peg | -
isochorismate synthase | chorismate <-> Isochorismate | cytosol | 5.4.99.6 | 1157390.3.409.peg | -
2-succinyl-5-enolpyruvyl-6-hydroxy-3-cyclohexene-1-carboxylic-acid synthase | 2-Oxoglutarate + H+ + Isochorismate -> 2-Succinyl-5-enolpyruvyl-6-hydroxy-3-cyclohexene-1-carboxylate + CO2 | cytosol | 2.2.1.9 | 1157390.3.410.peg | -
2-succinyl-6-hydroxy-2,4-cyclohexadiene-1-carboxylate synthase | 2-Succinyl-5-enolpyruvyl-6-hydroxy-3-cyclohexene-1-carboxylate -> 2-Succinyl-6-hydroxy-2,4-cyclohexadiene-1-carboxylate + Pyruvate | cytosol | 4.2.99.20 | 1157390.3.411.peg | -